One subsystem of SRR9275559.asm1 (Gibbons-Lab/2021_microbiome_course_data), a genome-scale metabolic model of an organism or community that the file does not name: 81 reactions and 44 genes.
The model file names no subsystems; reactions are grouped by the subsystem or pathway that their identifiers have in BiGG, VMH, KEGG or MetaCyc, so a group may be only a fragment of its pathway.

1. Adenylate kinase, EC 2.7.4.3
   AMP + ATP <-> 2 ADP  (cytosol)
   Genes: k141_55_29
   Rhea 12973, 12974; KEGG R00127; MetaNetX MNXR95450

2. Adentylate kinase (GTP), EC 2.7.4.10, 2.7.4.4
   AMP + GTP <-> ADP + GDP  (cytosol)
   Genes: k141_55_29
   Rhea 29863, 29864; MetaNetX MNXR95452

3. Adenylate cyclase, EC 4.6.1.1
   ATP -> CAMP + Diphosphate  (cytosol)
   Genes: k141_74_4
   Rhea 15389, 15390; KEGG R00089; MetaNetX MNXR95444

4. 3',5'-cyclic-nucleotide phosphodiesterase, EC 3.1.4.17, 3.1.4.53
   CAMP + H2O -> AMP + H+  (cytosol)
   Rhea 25277, 25278; KEGG R00191; MetaNetX MNXR95886

5. Adenosine kinase, EC 2.7.1.20, 2.7.1.74
   Adenosine + ATP -> ADP + AMP + H+  (cytosol)
   Genes: k141_55_29
   Rhea 20824, 20825; KEGG R00185; MetaNetX MNXR95456

6. ADPribose diphosphatase, EC 3.6.1.13
   ADPribose + H2O -> AMP + 2 H+ + Alpha-D-Ribose 5-phosphate  (cytosol)
   Genes: k141_58_4 or k141_58_8
   MetaNetX MNXR95480

7. Adenine phosphoribosyltransferase, EC 2.4.2.7, 2.4.2.8
   Adenine + 5-Phospho-alpha-D-ribose 1-diphosphate -> AMP + Diphosphate  (cytosol)
   Genes: k141_11_7 or k141_62_8
   Rhea 16609, 16610; KEGG R00190; MetaNetX MNXR95482

8. Ap4A synthetase, EC 2.7.7
   2 ATP + H+ -> P1,P4-Bis(5'-adenosyl) tetraphosphate + Diphosphate  (cytosol)
   Genes: k141_28_21
   Rhea 34935, 34936; MetaNetX MNXR95858

9. Ap4A hydrolase, EC 3.6.1.41
   P1,P4-Bis(5'-adenosyl) tetraphosphate + H2O -> 2 ADP + 2 H+  (cytosol)
   Rhea 24252, 24253; KEGG R00125; MetaNetX MNXR95856

10. ATP amine hydrolysis (spontaneous), EC 3.5.4.17, 3.5.4.18
   ATP + H2O + H+ -> ITP + Ammonium  (cytosol)
   Genes: none (spontaneous)
   Rhea 13037, 13038; KEGG R00088; MetaNetX MNXR96130

11. Adentylate kinase (ITP)
   AMP + ITP <-> ADP + IDP  (cytosol)
   Genes: k141_55_29
   Rhea 29867, 29868; MetaNetX MNXR95453

12. Nucleoside triphosphate pyrophosphorylase (itp), EC 3.6.1.-, 3.6.1.8, 3.6.1.9
   H2O + ITP -> H+ + IMP + Diphosphate  (cytosol)
   Genes: k141_54_8 or k141_9_4
   Rhea 29399, 29400; KEGG R00720; MetaNetX MNXR102056

13. Cytosine deaminase, EC 3.5.4.1
   Cytosine + H2O + H+ -> Ammonium + Uracil  (cytosol)
   Genes: k141_15_9 or k141_68_34
   Rhea 20605, 20606; KEGG R00974; MetaNetX MNXR96927

14. Dihydrouracil dehydrogenase (NAD), EC 1.3.1.1
   5,6-dihydrouracil + NAD+ <-> H+ + NADH + Uracil  (cytosol)
   Genes: k141_48_3
   Rhea 20189, 20190; KEGG R00977; MetaNetX MNXR97816

15. Pyrimidine-nucleoside phosphorylase (uracil), EC 2.4.2.2, 2.4.2.3
   Phosphate + Uridine <-> Alpha-D-Ribose 1-phosphate + Uracil  (cytosol)
   Rhea 24388, 24389; KEGG R01876; MetaNetX MNXR103377

16. Uracil phosphoribosyltransferase, EC 2.4.2.9
   5-Phospho-alpha-D-ribose 1-diphosphate + Uracil -> Diphosphate + UMP  (cytosol)
   Genes: k141_7_11
   Rhea 13017, 13018; KEGG R00966; MetaNetX MNXR105142

17. UMP kinase, EC 2.7.4.14, 2.7.4.22, 2.7.4.4
   ATP + UMP <-> ADP + UDP  (cytosol)
   Genes: k141_26_16 or k141_27_66 or (k141_26_16 and k141_27_66)
   Rhea 24400, 24401; KEGG R00158; MetaNetX MNXR105118

18. Cytidylate kinase (CMP), EC 2.7.4.14, 2.7.4.25
   ATP + CMP <-> ADP + CDP  (cytosol)
   Genes: k141_27_66
   Rhea 11600, 11601; KEGG R00512; MetaNetX MNXR97047

19. Nucleoside-diphosphate kinase (ATP:CDP), EC 2.7.4.6
   ATP + CDP <-> ADP + CTP  (cytosol)
   Genes: k141_55_29
   Rhea 25237, 25238; KEGG R00570; MetaNetX MNXR101936

20. Nucleoside-triphosphatase (CTP), EC 3.6.1.15, 3.6.1.5
   CTP + H2O -> CDP + H+ + Phosphate  (cytosol)
   Genes: k141_9_3
   Rhea 29387, 29388; KEGG R00569; MetaNetX MNXR102045

21. Pyruvate kinase(4), EC 2.7.1.40
   CDP + H+ + Phosphoenolpyruvate -> CTP + Pyruvate  (cytosol)
   Genes: k141_58_9
   KEGG R00572; MetaNetX MNXR103373

22. Nucleoside triphosphate pyrophosphorylase (ctp), EC 3.6.1.65, 3.6.1.8, 3.6.1.9
   CTP + H2O -> CMP + H+ + Diphosphate  (cytosol)
   Genes: k141_48_11 or k141_4_78
   Rhea 27762, 27763; KEGG R00515; MetaNetX MNXR102053

23. Ribonucleoside triphosphate reductase  CTP, EC 1.17.4.2
   CTP + Reduced thioredoxin -> DCTP + H2O + Oxidized thioredoxin  (cytosol)
   Genes: k141_19_4 or k141_38_5 or (k141_38_4 and k141_38_5)
   KEGG R02022; MetaNetX MNXR104076

24. DCTP deaminase, EC 3.5.4.13
   DCTP + H2O + H+ -> DUTP + Ammonium  (cytosol)
   Genes: k141_43_2
   Rhea 22680, 22681; KEGG R02325; MetaNetX MNXR97201

25. DUTP diphosphatase, EC 3.6.1.-, 3.6.1.23, 3.6.1.9
   DUTP + H2O -> DUMP + H+ + Diphosphate  (cytosol)
   Genes: k141_54_8 or k141_60_14 or k141_9_4
   Rhea 10248, 10249; KEGG R02100; MetaNetX MNXR97822

26. Thymidylate synthase, EC 2.1.1.45
   DUMP + 5,10-Methylenetetrahydrofolate -> 7,8-Dihydrofolate + DTMP  (cytosol)
   Genes: k141_28_9
   Rhea 12104, 12105; KEGG R02101; MetaNetX MNXR104889

27. DTMP kinase, EC 2.7.4.12, 2.7.4.13, 2.7.4.9
   ATP + DTMP <-> ADP + DTDP  (cytosol)
   Genes: k141_39_12
   Rhea 13517, 13518; KEGG R02094; MetaNetX MNXR97804

28. Nucleoside-diphosphate kinase (ATP:dTDP), EC 2.7.4.6
   ATP + DTDP <-> ADP + DTTP  (cytosol)
   Genes: k141_55_29
   Rhea 27682, 27683; KEGG R02093; MetaNetX MNXR101937

29. Uridylate kinase (dUMP), EC 2.7.4.13, 2.7.4.4, 2.7.4.9
   ATP + DUMP <-> ADP + DUDP  (cytosol)
   Genes: k141_26_16 or k141_27_66 or k141_39_12
   Rhea 30655, 30656; KEGG R02098; MetaNetX MNXR105160

30. Nucleoside-diphosphate kinase (ATP:dUDP), EC 2.7.4.6
   ATP + DUDP <-> ADP + DUTP  (cytosol)
   Genes: k141_55_29
   Rhea 28582, 28583; KEGG R02331; MetaNetX MNXR101938

31. Nucleoside-diphosphate kinase (ATP:dCDP), EC 2.7.4.6
   ATP + DCDP <-> ADP + DCTP  (cytosol)
   Genes: k141_55_29
   Rhea 27678, 27679; KEGG R02326; MetaNetX MNXR101939

32. Nucleoside triphosphate pyrophosphorylase (dctp), EC 3.6.1.12, 3.6.1.65, 3.6.1.9
   DCTP + H2O -> DCMP + H+ + Diphosphate  (cytosol)
   Genes: k141_48_11 or k141_4_78
   Rhea 22636, 22637; KEGG R01668; MetaNetX MNXR97203

33. Cytidylate kinase (dCMP), EC 2.7.4.13, 2.7.4.14, 2.7.4.25
   ATP + DCMP <-> ADP + DCDP  (cytosol)
   Genes: k141_27_66
   Rhea 25094, 25095; KEGG R01665; MetaNetX MNXR97053

34. Ribonucleoside-triphosphate reductase (CTP) (flavodoxin)
   CTP + Flavodoxin (reduced) - obsolete -> DCTP + Flavodoxin (oxidized) - obsolete + H2O  (cytosol)
   Genes: k141_38_5 or (k141_38_4 and k141_38_5)
   MetaNetX MNXR104077

35. Ribonucleoside-diphosphate reductase (CDP), EC 1.17.4.1
   CDP + Reduced thioredoxin -> DCDP + H2O + Oxidized thioredoxin  (cytosol)
   Genes: k141_19_4 or k141_43_15 or (k141_43_13 and k141_43_15) or (k141_43_13 and k141_43_15 and k141_43_16)
   KEGG R02024; MetaNetX MNXR104064

36. Ribonucleoside-diphosphate reductase (CDP) (glutaredoxin)
   CDP + Glutaredoxin (reduced) -> DCDP + Glutaredoxin (oxidized) + H2O  (cytosol)
   Genes: k141_43_13 and k141_43_15
   MetaNetX MNXR104065

37. Deoxyadenylate kinase, EC 2.7.4.11, 2.7.4.13, 2.7.4.3
   ATP + DAMP <-> ADP + DADP  (cytosol)
   Genes: k141_55_29
   Rhea 23100, 23101; KEGG R01547; MetaNetX MNXR96117

38. Nucleoside-diphosphate kinase (ATP:dADP), EC 2.7.4.6
   ATP + DADP <-> ADP + DATP  (cytosol)
   Genes: k141_55_29
   Rhea 27674, 27675; KEGG R01137; MetaNetX MNXR101940

39. DATP amine hydrolysis (spontaneous)
   DATP + H2O + H+ -> DITP(4-) + Ammonium  (cytosol)
   Genes: none (spontaneous)
   MetaNetX MNXR97174

40. Nucleoside triphosphate pyrophosphorylase (ditp), EC 3.6.1.-, 3.6.1.66
   DITP(4-) + H2O -> DIMP C10H12N4O7P + H+ + Diphosphate  (cytosol)
   Genes: k141_54_8 or k141_9_4
   Rhea 28342, 28343; KEGG R03531; MetaNetX MNXR102050

41. 5'-nucleotidase (dIMP)
   DIMP C10H12N4O7P + H2O -> Deoxyinosine + Phosphate  (cytosol)
   Rhea 29383, 29384; MetaNetX MNXR102031

42. Purine-nucleoside phosphorylase (Deoxyinosine), EC 2.4.2.1, 2.4.2.4
   Deoxyinosine + Phosphate <-> 2-Deoxy-D-ribose 1-phosphate + Hypoxanthine  (cytosol)
   Rhea 27750, 27751; KEGG R02748; MetaNetX MNXR103348

43. Thymidine phosphorylase, EC 2.4.2.2, 2.4.2.4
   Phosphate + Thymidine <-> 2-Deoxy-D-ribose 1-phosphate + Thymine  (cytosol)
   Rhea 16037, 16038; KEGG R01570; MetaNetX MNXR104887

44. Hypoxanthine phosphoribosyltransferase (Hypoxanthine), EC 2.4.2.8
   Hypoxanthine + 5-Phospho-alpha-D-ribose 1-diphosphate -> IMP + Diphosphate  (cytosol)
   Genes: k141_11_7
   Rhea 17973, 17974; KEGG R01132; MetaNetX MNXR100752

45. Diguanylate cyclase
   2 GTP -> Cyclic diguanosine monophosphate + 2 Diphosphate  (cytosol)
   Genes: k141_24_33 or k141_24_34 or k141_68_10 or k141_68_16
   MetaNetX MNXR97353

46. GTP diphosphohydrolase, EC 3.6.1.5
   GTP + 2 H2O -> GMP + 2 H+ + 2 Phosphate  (cytosol)
   Genes: k141_60_15
   MetaNetX MNXR100458

47. Guanylate kinase (GMP:ATP), EC 2.7.4.8
   ATP + GMP <-> ADP + GDP  (cytosol)
   Genes: k141_31_54
   Rhea 20780, 20781; KEGG R00332; MetaNetX MNXR100144

48. GTP amine hydrolysis (spontaneous)
   GTP + H2O + H+ -> Ammonium + XTP  (cytosol)
   Genes: none (spontaneous)
   MetaNetX MNXR100459

49. Nucleoside triphosphate pyrophosphorylase (xtp), EC 3.6.1.-, 3.6.1.66
   H2O + XTP -> H+ + Diphosphate + Xanthosine 5'-phosphate  (cytosol)
   Genes: k141_54_8 or k141_9_4
   Rhea 28610, 28611; KEGG R02720; MetaNetX MNXR102051

50. Guanine deaminase, EC 3.5.4.3
   Guanine + H2O + H+ -> Ammonium + Xanthine  (cytosol)
   Genes: k141_15_9
   Rhea 14665, 14666; KEGG R01676; MetaNetX MNXR100464

51. Xanthine phosphoribosyltransferase, EC 2.4.2.22, 2.4.2.8
   5-Phospho-alpha-D-ribose 1-diphosphate + Xanthine -> Diphosphate + Xanthosine 5'-phosphate  (cytosol)
   Genes: k141_11_7 or k141_31_124
   Rhea 10800, 10801; KEGG R02142; MetaNetX MNXR105243

52. Guanine phosphoribosyltransferase, EC 2.4.2.22, 2.4.2.7, 2.4.2.8
   Guanine + 5-Phospho-alpha-D-ribose 1-diphosphate -> GMP + Diphosphate  (cytosol)
   Genes: k141_11_7 or k141_62_8
   Rhea 25424, 25425; KEGG R01229; MetaNetX MNXR100409

53. Inosine hydrolase, EC 3.2.2.1, 3.2.2.2, 3.2.2.8
   H2O + Inosine -> Hypoxanthine + D-Ribose  (cytosol)
   Genes: k141_24_42 or k141_67_18
   Rhea 16657, 16658; KEGG R01770; MetaNetX MNXR100844

54. Linear diguanylate phosphodiesterase
   5-Phosphoguanylyl(3->5)guanosine + H2O -> 2 GMP + H+  (cytosol)
   MetaNetX MNXR101036

55. Nucleoside-diphosphate kinase (ATP:GDP), EC 2.7.4.6
   ATP + GDP <-> ADP + GTP  (cytosol)
   Genes: k141_55_29
   Rhea 27686, 27687; KEGG R00330; MetaNetX MNXR96119

56. Nucleoside-diphosphate kinase (ATP:UDP), EC 2.7.4.6
   ATP + UDP <-> ADP + UTP  (cytosol)
   Genes: k141_55_29
   Rhea 25098, 25099; KEGG R00156; MetaNetX MNXR101935

57. Nucleoside triphosphate pyrophosphorylase (utp), EC 3.6.1.8, 3.6.1.9
   H2O + UTP -> H+ + Diphosphate + UMP  (cytosol)
   Genes: k141_54_8 or k141_9_4
   Rhea 29395, 29396; KEGG R00662; MetaNetX MNXR102055

58. Ribonucleoside triphosphate reductase  UTP, EC 1.17.4.2
   Reduced thioredoxin + UTP -> DUTP + H2O + Oxidized thioredoxin  (cytosol)
   Genes: k141_19_4 or k141_38_5 or (k141_38_4 and k141_38_5)
   KEGG R02023; MetaNetX MNXR104079

59. Ribonucleoside-triphosphate reductase (UTP) (flavodoxin)
   Flavodoxin (reduced) - obsolete + UTP -> DUTP + Flavodoxin (oxidized) - obsolete + H2O  (cytosol)
   Genes: k141_38_5 or (k141_38_4 and k141_38_5)
   MetaNetX MNXR104080

60. Nicotinate-nucleotide adenylyltransferase, EC 2.7.7.1, 2.7.7.18
   ATP + H+ + Nicotinate D-ribonucleotide <-> Deamino-NAD+ + Diphosphate  (cytosol)
   Genes: k141_58_49
   Rhea 22860, 22861; KEGG R03005; MetaNetX MNXR101978

61. Nucleoside-triphosphatase (GTP), EC 3.6.1.15, 3.6.1.5, 3.6.5.1, 3.6.5.2, 3.6.5.3, 3.6.5.4, 3.6.5.5, 3.6.5.6
   GTP + H2O -> GDP + H+ + Phosphate  (cytosol)
   Genes: k141_12_13 or k141_32_23 or k141_55_43 or (k141_12_12 and k141_12_13)
   Rhea 19669, 19670; KEGG R00335; MetaNetX MNXR102043

62. Nucleoside triphosphate pyrophosphorylase (gtp), EC 3.6.1.-, 3.6.1.8, 3.6.1.9
   GTP + H2O -> GMP + H+ + Diphosphate  (cytosol)
   Genes: k141_43_15 or k141_48_11 or k141_54_8 or k141_9_4
   Rhea 29391, 29392; KEGG R00426; MetaNetX MNXR102052

63. Nucleoside triphosphate tripolyhydrolase
   GTP + H2O -> Guanosine + Inorganic triphosphate  (cytosol)
   Genes: k141_14_10
   Rhea 30559, 30560; MetaNetX MNXR102058

64. Pyruvate kinase(2), EC 2.7.1.40
   H+ + Phosphoenolpyruvate + UDP -> Pyruvate + UTP  (cytosol)
   Genes: k141_58_9
   KEGG R00659; MetaNetX MNXR103372

65. Pyruvate kinase(3), EC 2.7.1.40
   GDP + H+ + Phosphoenolpyruvate -> GTP + Pyruvate  (cytosol)
   Genes: k141_58_9
   Rhea 30295, 30296; KEGG R00430; MetaNetX MNXR100460

66. Ribonucleoside-diphosphate reductase (ADP), EC 1.17.4.1
   ADP + Reduced thioredoxin -> DADP + H2O + Oxidized thioredoxin  (cytosol)
   Genes: k141_19_4 or k141_43_15 or (k141_43_13 and k141_43_15) or (k141_43_13 and k141_43_15 and k141_43_16)
   KEGG R02017; MetaNetX MNXR104060

67. Ribonucleoside-diphosphate reductase (ADP) (glutaredoxin)
   ADP + Glutaredoxin (reduced) -> DADP + Glutaredoxin (oxidized) + H2O  (cytosol)
   Genes: k141_43_13 and k141_43_15
   MetaNetX MNXR104061

68. Ribonucleoside-diphosphate reductase (GDP), EC 1.17.4.1
   GDP + Reduced thioredoxin -> DGDP + H2O + Oxidized thioredoxin  (cytosol)
   Genes: k141_19_4 or k141_43_15 or (k141_43_13 and k141_43_15) or (k141_43_13 and k141_43_15 and k141_43_16)
   KEGG R02019; MetaNetX MNXR104062

69. Deoxyguanylate kinase (dGMP:ATP), EC 2.7.4.12, 2.7.4.13, 2.7.4.8
   ATP + DGMP <-> ADP + DGDP  (cytosol)
   Genes: k141_31_54
   Rhea 12697, 12698; KEGG R02090; MetaNetX MNXR97320

70. Nucleoside-diphosphate kinase (ATP:dGDP), EC 2.7.4.6
   ATP + DGDP <-> ADP + DGTP  (cytosol)
   Genes: k141_55_29
   Rhea 27690, 27691; KEGG R01857; MetaNetX MNXR96118

71. Nucleoside triphosphate pyrophosphorylase (dgtp), EC 3.6.1.-, 3.6.1.19, 3.6.1.9
   DGTP + H2O -> DGMP + H+ + Diphosphate  (cytosol)
   Genes: k141_48_11 or k141_54_8 or k141_9_4
   Rhea 28362, 28363; KEGG R01855; MetaNetX MNXR102049

72. Nucleoside triphosphate tripolyhydrolase, EC 3.1.5.1
   DGTP + H2O -> Deoxyguanosine + Inorganic triphosphate  (cytosol)
   Genes: k141_14_10
   Rhea 15193, 15194; KEGG R01856; MetaNetX MNXR102057

73. Ribonucleoside-diphosphate reductase (GDP) (glutaredoxin)
   GDP + Glutaredoxin (reduced) -> DGDP + Glutaredoxin (oxidized) + H2O  (cytosol)
   Genes: k141_43_13 and k141_43_15
   MetaNetX MNXR104063

74. Ribonucleoside-diphosphate reductase (UDP), EC 1.17.4.1
   Reduced thioredoxin + UDP -> DUDP + H2O + Oxidized thioredoxin  (cytosol)
   Genes: k141_19_4 or k141_43_15 or (k141_43_13 and k141_43_15) or (k141_43_13 and k141_43_15 and k141_43_16)
   KEGG R02018; MetaNetX MNXR104066

75. Ribonucleoside-diphosphate reductase (UDP) (glutaredoxin)
   Glutaredoxin (reduced) + UDP -> DUDP + Glutaredoxin (oxidized) + H2O  (cytosol)
   Genes: k141_43_13 and k141_43_15
   MetaNetX MNXR104067

76. Ribonucleoside triphosphate reductase  ATP, EC 1.17.4.2
   ATP + Reduced thioredoxin -> DATP + H2O + Oxidized thioredoxin  (cytosol)
   Genes: k141_19_4 or k141_38_5 or (k141_38_4 and k141_38_5)
   KEGG R02014; MetaNetX MNXR104070

77. Ribonucleoside-triphosphate reductase (ATP) (flavodoxin)
   ATP + Flavodoxin (reduced) - obsolete -> DATP + Flavodoxin (oxidized) - obsolete + H2O  (cytosol)
   Genes: k141_38_5 or (k141_38_4 and k141_38_5)
   MetaNetX MNXR104071

78. Ribonucleoside triphosphate reductase  GTP, EC 1.17.4.2
   GTP + Reduced thioredoxin -> DGTP + H2O + Oxidized thioredoxin  (cytosol)
   Genes: k141_19_4 or k141_38_5 or (k141_38_4 and k141_38_5)
   KEGG R02020; MetaNetX MNXR104073

79. Ribonucleoside-triphosphate reductase (GTP) (flavodoxin)
   Flavodoxin (reduced) - obsolete + GTP -> DGTP + Flavodoxin (oxidized) - obsolete + H2O  (cytosol)
   Genes: k141_38_5 or (k141_38_4 and k141_38_5)
   MetaNetX MNXR104074

80. Thymidine kinase (ATP:thymidine), EC 2.7.1.145, 2.7.1.21
   ATP + Thymidine -> ADP + DTMP + H+  (cytosol)
   Genes: k141_39_12
   Rhea 19129, 19130; KEGG R01567; MetaNetX MNXR104885

81. Xanthosine hydrolase, EC 3.2.2.1
   H2O + Xanthosine -> D-Ribose + Xanthine  (cytosol)
   Genes: k141_67_18
   Rhea 27994, 27995; KEGG R02143; MetaNetX MNXR105245

Subsystem: Nucleotide Salvage Pathway